Model Exported from COBRA Toolbox (hongzhonglu/yeast_GEM_multi_omics_analysis): Pyruvate metabolism
Organism: Saccharomyces cerevisiae S288C
12 reactions and 19 genes.

- acetate + ATP + CoA → acetyl-CoA + AMP + diphosphate in the cytoplasm. acetyl-CoA synthetase, encoded by ACS1 or ACS2.
- acetyl-CoA + glyoxylate + H2O → (S)-malate + CoA + H+ in the cytoplasm. malate synthase, encoded by DAL7 or MLS1.
- acetaldehyde + H2O + NADP(+) → acetate + 2 H+ + NADPH in the cytoplasm. aldehyde dehydrogenase (acetylaldehyde, NADP), encoded by ALD5 or ALD4.
- 2-oxoglutarate + acetyl-CoA + H2O → CoA + H+ + homocitrate in the cytoplasm. homocitrate synthase, encoded by LYS21 or LYS20. MetaNetX ID curated (PR #220)
- H+ + methylglyoxal + NADPH → (S)-lactaldehyde + NADP(+) in the cytoplasm. L-lactaldehyde:NADP+ 1-oxidoreductase, encoded by GRE3 or GRE2.
- (S)-lactaldehyde + H2O + NAD → (S)-lactate + 2 H+ + NADH in the cytoplasm. lactaldehyde dehydrogenase, encoded by GRE2.
- (S)-malate + NAD → CO2 + NADH + pyruvate in the cytoplasm. malic enzyme (NAD), encoded by MAE1.
- 2-oxoglutarate + acetyl-CoA + H2O → CoA + H+ + homocitrate in the cytoplasm. homocitrate synthase, encoded by LYS21 or LYS20. MetaNetX ID curated (PR #220)
- (R)-lactate + 2 ferricytochrome c → 2 ferrocytochrome c + pyruvate in the cytoplasm. (R)-lactate:ferricytochrome-c 2-oxidoreductase, encoded by (DLD1 and CYC7) or (DLD1 and CYC1) or (CYC7 and DLD3) or (DLD3 and CYC1). MetaNetX ID curated (PR #220)
- ATP + bicarbonate + pyruvate → ADP + H+ + oxaloacetate + phosphate in the cytoplasm. pyruvate carboxylase, encoded by PYC2 or PYC1.
- (R)-S-lactoylglutathione + H2O → (R)-lactate + glutathione + H+ in the cytoplasm. hydroxyacylglutathione hydrolase, encoded by GLO2.
- glutathione + methylglyoxal → (R)-S-lactoylglutathione in the cytoplasm. lactoylglutathione lyase, encoded by GLO1.

Genes: DLD1, CYC7, CYC1, DLD3, ACS1, ACS2, ALD5, ALD4, LYS21, LYS20, GLO2, GRE3, GRE2, GLO1, DAL7, MLS1, MAE1, PYC2, PYC1